One subsystem of simpleRev_recon3 (sysbiolux/ISB705MetabolicNetworkModeling), a genome-scale metabolic model of Homo sapiens: 2652 reactions and 291 genes (part 10 of 21).

1126. Transport of Homocarnosine
   Proton [extracellular space] + Calcium [cytosol] + Homocarnosine [cytosol] => Proton [cytosol] + Calcium [extracellular space] + Homocarnosine [extracellular space]
   Evidence: PMID 24514908
   Note: Here, we compare and contrast canonical membrane transport with a novel type of Ca(2+)-H+ coupling within cytoplasm, which produces uphill Ca2+ transport energized by spatial H+ ion gradients, and can result in the cytoplasmic compartmentalization of Ca2+ without requiring a partitioning membrane. The mechanism, demonstrated in mammalian myocytes, relies on diffusible cytoplasmic buffers, such as carnosine, homocarnosine and ATP, to which Ca2+ and H+ ions bind in an apparently competitive manner. These buffer molecules can actively recruit Ca2+ to acidic microdomains, in exchange for the movem

1127. Calcium (Ca+2) Transport via Diffusion (Extracellular to Cytosol), EC 3.6.3.8
   Calcium [extracellular space] <=> Calcium [cytosol]
   Evidence: PMID 21749716
   Note: taken from RBC model

1128. Seratonin Reversible Transport in via Sodium Symport/Potassium Antiport (1:2)
   2 Sodium [extracellular space] + 2 Potassium [cytosol] + Serotonin [extracellular space] <=> 2 Sodium [cytosol] + Serotonin [cytosol] + 2 Potassium [extracellular space]
   Genes: SLC6A4
   Evidence: PMID 12719981

1129. K Transport
   Proton [cytosol] + Potassium [extracellular space] <=> Proton [extracellular space] + Potassium [cytosol]

1130. Transport of Potassium
   Potassium [cytosol] => Potassium [extracellular space]
   Genes: (KCNJ8 and ABCC8) or (KCNJ8 and ABCC9) or (KCNJ11 and ABCC8) or (KCNJ11 and ABCC9)
   Evidence: PMID 8584017

1131. Serotonin Uniport
   Serotonin [extracellular space] <=> Serotonin [cytosol]
   Genes: SLC22A1 or SLC22A2 or SLC22A2
   Evidence: PMID 12883891
   Note: SAB electrogenic, Na indepdendent & rev NJ

1132. Serotonin Transport by Ent4
   Proton [extracellular space] + Serotonin [extracellular space] <=> Proton [cytosol] + Serotonin [cytosol]
   Genes: SLC29A4

1133. Major Facilitator (Mfs) Tcdb:2.A.18.6.3
   Sodium [extracellular space] + L-Aspartate [extracellular space] => Sodium [cytosol] + L-Aspartate [cytosol]
   Genes: SLC38A3
   Evidence: PMID 10823827

1134. Transport of L-Methionine by Atb0 Transporter
   2 Sodium [extracellular space] + Chloride [extracellular space] + L-Methionine [extracellular space] => 2 Sodium [cytosol] + L-Methionine [cytosol] + Chloride [cytosol]
   Genes: SLC6A14
   Evidence: PMID 18195088
   Note: ATB0 is both sodium and chloride coupled, with reaction stoichiometry 2Na+:1cl:1amino acid. The transporter is localted in the intestine, has a broad substrate specificity (both neutral and cationic amino acids), but is not involved in the transport of aspartate, glutamate and proline (PMID:18195088).

1135. Methionine Transport by B0At3
   Sodium [extracellular space] + Chloride [extracellular space] + L-Methionine [extracellular space] => Sodium [cytosol] + L-Methionine [cytosol] + Chloride [cytosol]
   Genes: SLC6A18 and CLTRN

1136. Major Facilitator (Mfs) Tcdb:2.A.1.44.1
   L-Homoserine [extracellular space] <=> L-Homoserine [cytosol]
   Genes: SLC43A1
   Evidence: PMID 10049700, 10574970, 11389679, 11557028, 11564694, 12824232, 12930836, 14574404, 16288981, 911815

1137. Glycine Transport by B0At3
   Sodium [extracellular space] + Glycine [extracellular space] + Chloride [extracellular space] => Sodium [cytosol] + Glycine [cytosol] + Chloride [cytosol]
   Genes: SLC6A18 and CLTRN

1138. Transport of L-Glutamine by Atb0 Transporter
   2 Sodium [extracellular space] + L-Glutamine [extracellular space] + Chloride [extracellular space] => 2 Sodium [cytosol] + L-Glutamine [cytosol] + Chloride [cytosol]
   Genes: SLC6A14
   Evidence: PMID 18195088
   Note: ATB0 is both sodium and chloride coupled, with reaction stoichiometry 2Na+:1cl:1amino acid. The transporter is localted in the intestine, has a broad substrate specificity (both neutral and cationic amino acids), but is not involved in the transport of aspartate, glutamate and proline (PMID:18195088).

1139. Glutamine Transport by B0At3
   Sodium [extracellular space] + L-Glutamine [extracellular space] + Chloride [extracellular space] => Sodium [cytosol] + L-Glutamine [cytosol] + Chloride [cytosol]
   Genes: SLC6A18 and CLTRN

1140. Transport of L-Glutamine  via Sodium Symport, Reversible
   Sodium [extracellular space] + L-Glutamine [extracellular space] => Sodium [cytosol] + L-Glutamine [cytosol]
   Genes: SLC38A1 or SLC6A14 or SLC38A2 or SLC38A4 or (SLC6A19 and CLTRN) or (SLC6A19 and ACE2)
   Evidence: PMID 10747860, 10891391, 10930503, 11325958, 11342143, 11414754

1141. Transport of L-Cysteine by Atb0 Transporter
   2 Sodium [extracellular space] + L-Cysteine [extracellular space] + Chloride [extracellular space] => 2 Sodium [cytosol] + L-Cysteine [cytosol] + Chloride [cytosol]
   Genes: SLC6A14
   Evidence: PMID 18195088
   Note: ATB0 is both sodium and chloride coupled, with reaction stoichiometry 2Na+:1cl:1amino acid. The transporter is localted in the intestine, has a broad substrate specificity (both neutral and cationic amino acids), but is not involved in the transport of aspartate, glutamate and proline (PMID:18195088).

1142. Cysteine Transport by B0At3
   Sodium [extracellular space] + L-Cysteine [extracellular space] + Chloride [extracellular space] => Sodium [cytosol] + L-Cysteine [cytosol] + Chloride [cytosol]
   Genes: SLC6A18 and CLTRN

1143. Transport of L-Asparagine by Atb0 Transporter
   2 Sodium [extracellular space] + L-Asparagine [extracellular space] + Chloride [extracellular space] => 2 Sodium [cytosol] + L-Asparagine [cytosol] + Chloride [cytosol]
   Genes: SLC6A14
   Evidence: PMID 18195088
   Note: ATB0 is both sodium and chloride coupled, with reaction stoichiometry 2Na+:1cl:1amino acid. The transporter is localted in the intestine, has a broad substrate specificity (both neutral and cationic amino acids), but is not involved in the transport of aspartate, glutamate and proline (PMID:18195088).

1144. Asparagine Transport by B0At3
   Sodium [extracellular space] + L-Asparagine [extracellular space] + Chloride [extracellular space] => Sodium [cytosol] + L-Asparagine [cytosol] + Chloride [cytosol]
   Genes: SLC6A18 and CLTRN

1145. Transport of L-Alanine by Atb0 Transporter
   2 Sodium [extracellular space] + L-Alanine [extracellular space] + Chloride [extracellular space] => 2 Sodium [cytosol] + L-Alanine [cytosol] + Chloride [cytosol]
   Genes: SLC6A14
   Evidence: PMID 18195088
   Note: ATB0 is both sodium and chloride coupled, with reaction stoichiometry 2Na+:1cl:1amino acid. The transporter is localted in the intestine, has a broad substrate specificity (both neutral and cationic amino acids), but is not involved in the transport of aspartate, glutamate and proline (PMID:18195088).

1146. Alanine Transport by B0At3
   Sodium [extracellular space] + L-Alanine [extracellular space] + Chloride [extracellular space] => Sodium [cytosol] + L-Alanine [cytosol] + Chloride [cytosol]
   Genes: SLC6A18 and CLTRN

1147. HMR 9605
   Proton [cytosol] + Sodium [extracellular space] + L-Alanine [extracellular space] => Proton [extracellular space] + Sodium [cytosol] + L-Alanine [cytosol]
   Genes: SLC38A5

1148. Transport of Beta Alanine by Beta Transport System
   2 Sodium [extracellular space] + Beta-Alanine [extracellular space] + Chloride [extracellular space] => 2 Sodium [cytosol] + Beta-Alanine [cytosol] + Chloride [cytosol]
   Genes: SLC6A6
   Evidence: PMID 19074966, 2206910, 1324004, 16956961, 15166008, 18195088
   Note: beta transporter system requires chloride ions for optimal uptake of amino acids into the cells. Expressed on both apical and basolateral membranes of renal cells. Transports taurine and beta alanine. (PMID: 18195088)

1149. B-Alanine Secretion via Secretory Vesicle (ATP Driven), EC 2.3.1.65
   Water [cytosol] + Adenosine Triphosphate [cytosol] + Beta-Alanine [cytosol] => Proton [cytosol] + Adenosine Diphosphate [cytosol] + Orthophosphate [cytosol] + Beta-Alanine [extracellular space]
   Genes: SLC32A1
   Evidence: PMID 12750892, 15383652
   Note: SAB This reaction represents the ATP driven secretion of glu from the cell.  It leaves out the vesicle because a compartment is not available for that. ATP demand is not known for sure stoichiometrically, but 1:1 H coupling ratio is assumed, which could translate to 3 b-ala/ATP.

1150. Amino Acid Transporter Atb0+ Facilitated Diffusion
   Beta-Alanine [cytosol] <=> Beta-Alanine [extracellular space]
   Evidence: PMID 10721894, 11787643, 12269802, 12504794, 16955229, 17401668, 18599538, 3132542, 487087, 551321, 6418146, 7731061, 8010975, 8382624, 8654117, 8899554, 911815, 917262

1151. Transport of Beta Alanine by Pat1 in Renal And Intestinal Cells
   Proton [extracellular space] + Beta-Alanine [extracellular space] => Proton [cytosol] + Beta-Alanine [cytosol]
   Genes: SLC36A1
   Evidence: PMID 17123464, 18400692, 15345686, 18195088
   Note: PAT1 proton-amino acid co-transporter with 1:1 stoichiometry, does not discriminate between L and D isomers, located on the apical membrane of kidney and intestine (PMID: 18400692, PMID: 18195088).

1152. HMR 9602
   3 Sodium [extracellular space] + Beta-Alanine [extracellular space] + 2 Chloride [extracellular space] => 3 Sodium [cytosol] + Beta-Alanine [cytosol] + 2 Chloride [cytosol]
   Genes: SLC6A12

1153. Transport of Taurine by Beta Transport System
   2 Sodium [extracellular space] + Chloride [extracellular space] + Taurine [extracellular space] => 2 Sodium [cytosol] + Chloride [cytosol] + Taurine [cytosol]
   Genes: SLC6A6
   Evidence: PMID 19074966, 2206910, 1324004, 16956961, 15166008, 18195088
   Note: beta transporter system requires chloride ions for optimal uptake of amino acids into the cells. Expressed on both apical and basolateral membranes of renal cells. Transports taurine and beta alanine. (PMID: 18195088)

1154. Taurine Transport (Sodium Symport) (2:1)
   2 Sodium [extracellular space] + Taurine [extracellular space] <=> 2 Sodium [cytosol] + Taurine [cytosol]
   Genes: SLC6A6
   Evidence: PMID 12719981

1155. Secretion of Taurine
   Taurine [cytosol] => Taurine [extracellular space]
   Evidence: PMID 14992263
   Note: taurine is an osmolyte that aids in osmoregulation. Reactive oxygen species (ROS) and eicosanoids activate tyrosine-kinase cascade, resulting in activation of volume sensitive taurine channel. Further ROS causes membrane permeabilization that results in taruine loss.

1156. Transport of Taurine by Pat1
   Proton [extracellular space] + Taurine [extracellular space] => Proton [cytosol] + Taurine [cytosol]
   Genes: SLC36A1
   Evidence: PMID 19074966, 18195088, 18400692, 15345686, 17123464
   Note: PAT2 is strongly expressed in heart and lung and more weakly in kidney and muscle (PMID:18400692). PAT2 doest not strongly discriminate between L and D isomers (PMID: 18400692). PAT1 proton-amino acid co-transporter with 1:1 stoichiometry, does not discriminate between L and D isomers, located on the apical membrane of kidney and intestine (PMID: 18400692, PMID: 18195088).

1157. Transport of Guanidinoacetic Acid
   2 Sodium [extracellular space] + Chloride [extracellular space] + Guanidinoacetic Acid [extracellular space] => 2 Sodium [cytosol] + Chloride [cytosol] + Guanidinoacetic Acid [cytosol]

1158. Transport of Guanidinoacetic Acid
   Guanidinoacetic Acid [extracellular space] <=> Guanidinoacetic Acid [cytosol]

1159. Carnitine Transport by Atb0
   2 Sodium [extracellular space] + Chloride [extracellular space] + L-Carnitine [extracellular space] => 2 Sodium [cytosol] + L-Carnitine [cytosol] + Chloride [cytosol]
   Genes: SLC6A14

1160. L-Carnitine Reversible Transport
   L-Carnitine [extracellular space] <=> L-Carnitine [cytosol]
   Genes: SLC22A5
   Evidence: PMID 12827517, 12883891, 9933568

1161. L-Carnitine Outward Transport (H+ Antiport)
   Proton [extracellular space] + L-Carnitine [cytosol] => Proton [cytosol] + L-Carnitine [extracellular space]
   Genes: SLC22A4
   Evidence: PMID 12883891
   Note: SAB H+ stoichiometry unknown

1162. L-Carnitine Inward Transport by Na+ Symport
   Sodium [extracellular space] + L-Carnitine [extracellular space] => Sodium [cytosol] + L-Carnitine [cytosol]
   Genes: SLC22A5
   Evidence: PMID 12883891

1163. Transport of Hexadecenoate (N-C16:1) via Carnitine Antiport
   L-Carnitine [extracellular space] + Hexadecenoate (N-C16:1) [cytosol] <=> L-Carnitine [cytosol] + Hexadecenoate (N-C16:1) [extracellular space]
   Evidence: PMID 22041191
   Note: taken from adipocyte model

1164. Fatty Acid Transport via Diffusion
   Hexadecenoate (N-C16:1) [extracellular space] <=> Hexadecenoate (N-C16:1) [cytosol]
   Genes: SLC27A2
   Evidence: PMID 11788354, 12864740

1165. ATP-Binding Cassette (ABC) Tcdb:3.A.1.211.1
   Water [cytosol] + Adenosine Triphosphate [cytosol] + Hexadecenoate (N-C16:1) [cytosol] => Proton [cytosol] + Adenosine Diphosphate [cytosol] + Orthophosphate [cytosol] + Hexadecenoate (N-C16:1) [extracellular space]
   Genes: ABCA1
   Evidence: PMID 16858612

1166. HMR 0016
   0.0008 Adrenic Acid + 0.0051 Arachidonate + 0.0009 Arachidic Acid + 0.0009 Docosapentaenoic Acid + 0.0012 Cervonic Acid, C22:6 N-3 + 0.0001 (4Z,7Z,10Z,13Z,16Z)-Docosa-4,7,10,13,16-Pentaenoic Acid + 0.0021 Dihomo-Gamma-Linolenate + 0.0004 Omega-3-Arachidonic Acid + 0.0001 (9E)-Octadecenoic Acid + 0.2478 Hexadecanoate (N-C16:0) + 0.0395 Hexadecenoate (N-C16:1) + 0.0001 Cerotic Acid + 0.0001 Margaric Acid + 0.0001 Lignocerate + 0.0001 Linoelaidic Acid (All Trans C18:2) + 0.1573 Linoleate + 0.0073 Alpha-Linolenate + 0.0005 Gamma-Linolenate + 0.0001 Nervonic Acid + 0.0613 Octadecanoate (N-C18:0) + 0.383 Octadecenoate (N-C18:1) + 0.0039 Pentadecanoic Acid + 0.0001 Stearidonic Acid C18:4, N-3 + 0.0001 6Z,9Z,12Z,15Z,18Z,21Z-Tetracosahexaenoic Acid + 0.0001 9Z,12Z,15Z,18Z,21Z-Tetracosapentaenoic Acid + 0.0001 6Z,9Z,12Z,15Z,18Z-Tetracosapentaenoic Acid + 0.0001 9Z,12Z,15Z,18Z-Tetracosatetraenoic Acid + 0.0009 Timnodonic Acid C20:5, N-3 + 0.035 Tetradecanoic Acid + 0.0204 Vaccenic Acid + 0.0002 13-Docosenoate + 0.0002 Docosanoic Acid + 0.0046 11-Cis-Eicosenoate + 0.0023 9E-Tetradecenoic Acid (N-C14:1) + 0.0061 Dodecanoic Acid + 0.0001 10Z-Heptadecenoic Acid + 0.0023 11Z,14Z-Eicosadienoic Acid + 0.0003 11Z,14Z,17Z-Eicosatrienoic Acid + 0.0002 13Z-Eicosenoic Acid + 0.003 13Z-Octadecenoic Acid + 0.0001 13Z,16Z-Docosadienoic Acid + 0.0001 7Z-Octadecenoic Acid + 0.0004 7Z-Tetradecenoic Acid + 0.0001 10Z,13Z,16Z,19Z-Docosatetraenoic Acid + 0.0001 10Z,13Z,16Z-Docosatriynoic Acid + 0.0001 12Z,15Z,18Z,21Z-Tetracosatetraenoic Acid + 0.0001 13Z,16Z,19Z-Docosatrienoic Acid + 0.0045 7Z-Hexadecenoic Acid + 0.0002 8Z,11Z-Eicosadienoic Acid + 0.001 9Z-Eicosenoic Acid + 0.0037 9Z-Heptadecenoic Acid + 0.0001 11Z-Docosenoic Acid + 0.0001 Heneicosanoic Acid + 0.0001 5Z,8Z,11Z-Eicosatrienoic Acid + 0.0001 Nonadecanoic Acid + 0.0001 5Z-Tetradecenoic Acid + 0.0001 Tricosanoic Acid + 0.0001 Tridecanoic Acid + 0.0001 17Z-Hexacosenoic Acid => Nefa-Blood-Pool-Out  (extracellular space)

1167. HMR_6533
   2 Chloride [extracellular space] + Hydroxide Ion [cytosol] => 2 Chloride [cytosol] + Hydroxide Ion [extracellular space]
   Genes: SLC26A6

1168. Hydroxyprogesterone Transport, Antiport
   (20S)-20-Hydroxypregn-4-En-3-One [extracellular space] + Hydroxide Ion [cytosol] <=> (20S)-20-Hydroxypregn-4-En-3-One [cytosol] + Hydroxide Ion [extracellular space]
   Genes: SLC19A1
   Evidence: PMID 17687501
   Note: These results suggest that progesterone inhibits reduced folate carrier (RFC). In conclusion, our results show that progesterone, a sterol produced by the placenta, inhibits both folic acid (FA) uptake and efflux in BeWo cells and primary cultured human trophoblasts.

1169. HMR_7977
   (20S)-20-Hydroxypregn-4-En-3-One [cytosol] <=> (20S)-20-Hydroxypregn-4-En-3-One [extracellular space]

1170. Hydroxyprogesterone Transport, Active
   Water [cytosol] + Adenosine Triphosphate [cytosol] + Sodium [extracellular space] + (20S)-20-Hydroxypregn-4-En-3-One [extracellular space] => Proton [cytosol] + Adenosine Diphosphate [cytosol] + Orthophosphate [cytosol] + Sodium [cytosol] + (20S)-20-Hydroxypregn-4-En-3-One [cytosol]
   Evidence: PMID 14980004

1171. Transport of Trans-4-Coumarate, Extracellular
   Trans-4-Coumarate [cytosol] + Hydroxide Ion [extracellular space] <=> Hydroxide Ion [cytosol] + Trans-4-Coumarate [extracellular space]
   Genes: SLC22A11
   Evidence: PMID 21538853, 17229912

1172. Transport by Rfc into Extracellular Space
   Hydroxide Ion [cytosol] + 5,10-Methylenetetrahydrofolate [extracellular space] <=> 5,10-Methylenetetrahydrofolate [cytosol] + Hydroxide Ion [extracellular space]
   Genes: SLC19A1 or SLC19A1
   Evidence: PMID 12852262
   Note: added folate transporter

1173. Transport by ABCa11 into Extracellular Space
   Water [cytosol] + Adenosine Triphosphate [cytosol] + 5,10-Methylenetetrahydrofolate [cytosol] => Proton [cytosol] + Adenosine Diphosphate [cytosol] + Orthophosphate [cytosol] + 5,10-Methylenetetrahydrofolate [extracellular space]
   Genes: ABCC11 or ABCC1 or ABCC2 or ABCB4 or ABCC4 or ABCC5 or ABCG2
   Evidence: PMID 21568705
   Note: added folate transporter

1174. Transport by Pcet into Extracellular Space
   Proton [extracellular space] + 5,10-Methylenetetrahydrofolate [extracellular space] => Proton [cytosol] + 5,10-Methylenetetrahydrofolate [cytosol]
   Genes: SLC46A1
   Evidence: PMID 24653705, 23609145
   Note: Tests different folic acid deriviatives for rescue potential, however only 5-methyltetrahydrofolic acid not the actual metabolite.

1175. Transport by Folr into Extracellular Space, EC 3.6.3.44
   5,10-Methylenetetrahydrofolate [extracellular space] => 5,10-Methylenetetrahydrofolate [cytosol]
   Genes: FOLR1 or FOLR2 or FOLR3
   Evidence: PMID 21568705
   Note: added folate transporter

1176. HMR_6534
   2 Bicarbonate [cytosol] + Chloride [extracellular space] => 2 Bicarbonate [extracellular space] + Chloride [cytosol]
   Genes: SLC26A8 or SLC26A7 or SLC26A2 or SLC26A9

1177. HMR 9603
   3 Sodium [extracellular space] + 2 Chloride [extracellular space] + Glycine Betaine [extracellular space] => 3 Sodium [cytosol] + Glycine Betaine [cytosol] + 2 Chloride [cytosol]
   Genes: SLC6A12

1178. Betaine Transport (Sodium Symport) (2:1)
   2 Sodium [extracellular space] + Glycine Betaine [extracellular space] <=> 2 Sodium [cytosol] + Glycine Betaine [cytosol]
   Genes: SLC6A12
   Evidence: PMID 12719981

1179. HMR 9613
   2 Sodium [extracellular space] + 4-Aminobutanoate [extracellular space] + Chloride [extracellular space] => 2 Sodium [cytosol] + 4-Aminobutanoate [cytosol] + Chloride [cytosol]
   Genes: SLC6A13 or SLC6A11 or SLC6A1

1180. HMR 9620
   Sodium [extracellular space] + Choline [extracellular space] + Chloride [extracellular space] => Sodium [cytosol] + Choline [cytosol] + Chloride [cytosol]
   Genes: SLC5A7

1181. Choline, Sodium Symport
   Sodium [extracellular space] + Choline [extracellular space] <=> Sodium [cytosol] + Choline [cytosol]
   Genes: SLC5A7
   Evidence: PMID 11027560, 11068039, 12675135

1182. Choline Uniport
   Choline [extracellular space] <=> Choline [cytosol]
   Genes: SLC22A2 or SLC22A5 or SLC22A2
   Evidence: PMID 12883891
   Note: SAB electrogenic, Na indepdendent & rev

1183. Butyrate Transport by Smct1
   Sodium [extracellular space] + Butyrate [extracellular space] <=> Sodium [cytosol] + Butyrate [cytosol]
   Genes: SLC5A8

1184. Butyrate Transport via Proton Symport, Reversible
   Proton [extracellular space] + Butyrate [extracellular space] <=> Proton [cytosol] + Butyrate [cytosol]
   Genes: SLC16A1
   Evidence: PMID 10510291, 11827462, 12739169, 7835905, 8476015, 9508842, 9649795, 9824713

1185. HMR_0155
   Butyrate [extracellular space] <=> Butyrate [cytosol]
   Genes: SLC27A6 or FABP3 or SLC27A1 or CD36 or SLC27A3 or FABP2 or FABP1 or FABP7 or FABP5 or SLC27A4 or FABP6 or FABP4 or FABP12 or FABP9

1186. Organic Anion Transporter 5 Utilized Transport
   Prostaglandin H2 [extracellular space] <=> Prostaglandin H2 [cytosol]
   Genes: SLC22A10
   Evidence: PMID 11023036, 12739169, 12856180, 12883891, 1554704, 18021224, 4553030, 793184, 8725559, 8781017

1187. Prostaglandin Uniport
   Prostaglandin F2Alpha [extracellular space] <=> Prostaglandin F2Alpha [cytosol]
   Genes: SLC22A2 or SLC22A2 or SLC22A1
   Evidence: PMID 12827517, 12883891, 9187257
   Note: electrogenic, Na indepdendent & rev NJ

1188. Resistance-Nodulation-Cell Division (Rnd) Tcdb:2.A.60.1.5
   Bicarbonate [cytosol] + 1-(S-Glutathionyl)-2,4-Dinitrobenzene [cytosol] + Prostaglandin-E3 [extracellular space] => Bicarbonate [extracellular space] + 1-(S-Glutathionyl)-2,4-Dinitrobenzene [extracellular space] + Prostaglandin-E3 [cytosol]
   Genes: SLCO1B1
   Evidence: PMID 11076396, 14579113

1189. Resistance-Nodulation-Cell Division (Rnd) Tcdb:2.A.60.1.5
   Bicarbonate [cytosol] + S-Glutathionyl-Ethacrynic-Acid [cytosol] + Prostaglandin-E3 [extracellular space] => Bicarbonate [extracellular space] + S-Glutathionyl-Ethacrynic-Acid [extracellular space] + Prostaglandin-E3 [cytosol]
   Genes: SLCO1B1
   Evidence: PMID 11076396, 14579113

1190. Prostaglandine E1 Transport (ATP-Dependent), EC 2.8.2.2
   Water [cytosol] + Adenosine Triphosphate [cytosol] + Prostaglandin E1 [cytosol] => Proton [cytosol] + Adenosine Diphosphate [cytosol] + Orthophosphate [cytosol] + Prostaglandin E1 [extracellular space]
   Genes: ABCC4
   Evidence: PMID 11447229, 12637526, 12835412

1191. Resistance-Nodulation-Cell Division (Rnd) Tcdb:2.A.60.1.5
   Bicarbonate [cytosol] + Prostaglandin E1 [extracellular space] + Glutathionyl-Leuc4 [cytosol] => Bicarbonate [extracellular space] + Prostaglandin E1 [cytosol] + Glutathionyl-Leuc4 [extracellular space]
   Genes: SLCO1B1
   Evidence: PMID 11076396, 14579113

1192. Organic Anion Transporter 5 Utilized Transport
   Prostaglandin E1 [extracellular space] <=> Prostaglandin E1 [cytosol]
   Genes: SLC22A10
   Evidence: PMID 11023036, 12739169, 12856180, 12883891, 1554704, 18021224, 4553030, 793184, 8725559, 8781017

1193. Resistance-Nodulation-Cell Division (Rnd) Tcdb:2.A.60.1.5
   Bicarbonate [cytosol] + Prostaglandin E1 [extracellular space] + 1-(S-Glutathionyl)-2,4-Dinitrobenzene [cytosol] => Bicarbonate [extracellular space] + Prostaglandin E1 [cytosol] + 1-(S-Glutathionyl)-2,4-Dinitrobenzene [extracellular space]
   Genes: SLCO1B1
   Evidence: PMID 11076396, 14579113

1194. Resistance-Nodulation-Cell Division (Rnd) Tcdb:2.A.60.1.5
   Bicarbonate [cytosol] + Prostaglandin E1 [extracellular space] + S-Glutathionyl-Ethacrynic-Acid [cytosol] => Bicarbonate [extracellular space] + Prostaglandin E1 [cytosol] + S-Glutathionyl-Ethacrynic-Acid [extracellular space]
   Genes: SLCO1B1
   Evidence: PMID 11076396, 14579113

1195. Resistance-Nodulation-Cell Division (Rnd) Tcdb:2.A.60.1.5
   Bicarbonate [cytosol] + 1-(S-Glutathionyl)-2,4-Dinitrobenzene [cytosol] + Prostaglandin-A2 [extracellular space] => Bicarbonate [extracellular space] + 1-(S-Glutathionyl)-2,4-Dinitrobenzene [extracellular space] + Prostaglandin-A2 [cytosol]
   Genes: SLCO1B1
   Evidence: PMID 11076396, 14579113

1196. Resistance-Nodulation-Cell Division (Rnd) Tcdb:2.A.60.1.5
   Bicarbonate [cytosol] + S-Glutathionyl-Ethacrynic-Acid [cytosol] + Prostaglandin-A2 [extracellular space] => Bicarbonate [extracellular space] + S-Glutathionyl-Ethacrynic-Acid [extracellular space] + Prostaglandin-A2 [cytosol]
   Genes: SLCO1B1
   Evidence: PMID 11076396, 14579113

1197. Arachidonate (N-C18:1) Transport by FATP
   Adenosine Triphosphate [cytosol] + Coenzyme A [cytosol] + Arachidonate [extracellular space] => Adenosine Monophosphate [cytosol] + Diphosphate [cytosol] + Arachidonoyl Coenzyme A [cytosol]
   Genes: SLC27A1 or SLC27A4

1198. Resistance-Nodulation-Cell Division (Rnd) Tcdb:2.A.60.1.5
   Bicarbonate [cytosol] + Leukotriene D4 [extracellular space] + S-Glutathionyl-Ethacrynic-Acid [cytosol] => Bicarbonate [extracellular space] + Leukotriene D4 [cytosol] + S-Glutathionyl-Ethacrynic-Acid [extracellular space]
   Genes: SLCO1B1
   Evidence: PMID 11076396, 14579113

1199. Transport of Leukotriene D4
   Leukotriene D4 [extracellular space] <=> Leukotriene D4 [cytosol]
   Evidence: PMID 10358072, 12507753, 9334206

1200. Resistance-Nodulation-Cell Division (Rnd) Tcdb:2.A.60.1.5
   Bicarbonate [cytosol] + S-Glutathionyl-Ethacrynic-Acid [cytosol] + W-Hydroxyl Arachidonic Acid [extracellular space] => Bicarbonate [extracellular space] + S-Glutathionyl-Ethacrynic-Acid [extracellular space] + W-Hydroxyl Arachidonic Acid [cytosol]
   Genes: SLCO1B1
   Evidence: PMID 11076396, 14579113

1201. Organic Anion Transporter 5 Utilized Transport
   W-Hydroxyl Arachidonic Acid [extracellular space] <=> W-Hydroxyl Arachidonic Acid [cytosol]
   Genes: SLC22A10
   Evidence: PMID 11023036, 12739169, 12856180, 12883891, 1554704, 18021224, 4553030, 793184, 8725559, 8781017

1202. Transport of W-Hydroxyl Arachidonic Acid, Active Transport
   Water [cytosol] + Adenosine Triphosphate [cytosol] + W-Hydroxyl Arachidonic Acid [cytosol] => Proton [cytosol] + Adenosine Diphosphate [cytosol] + Orthophosphate [cytosol] + W-Hydroxyl Arachidonic Acid [extracellular space]
   Evidence: PMID 24653705, 9831619, 5555776, 23104810
   Note: energy required for efflux of long chain fatty acids. We surmised that E. coli already possesses the ability to secrete FFA via native drug efflux pumps or other transport machinery and sought to identify the genes responsible in this study such that they could be overexpressed to allow improved production of FFA.

1203. Resistance-Nodulation-Cell Division (Rnd) Tcdb:2.A.60.1.5
   Bicarbonate [cytosol] + Glutathionyl-Leuc4 [cytosol] + W-Hydroxyl Arachidonic Acid [extracellular space] => Bicarbonate [extracellular space] + Glutathionyl-Leuc4 [extracellular space] + W-Hydroxyl Arachidonic Acid [cytosol]
   Genes: SLCO1B1
   Evidence: PMID 11076396, 14579113

1204. Resistance-Nodulation-Cell Division (Rnd) Tcdb:2.A.60.1.5
   Bicarbonate [cytosol] + 1-(S-Glutathionyl)-2,4-Dinitrobenzene [cytosol] + W-Hydroxyl Arachidonic Acid [extracellular space] => Bicarbonate [extracellular space] + 1-(S-Glutathionyl)-2,4-Dinitrobenzene [extracellular space] + W-Hydroxyl Arachidonic Acid [cytosol]
   Genes: SLCO1B1
   Evidence: PMID 11076396, 14579113

1205. Resistance-Nodulation-Cell Division (Rnd) Tcdb:2.A.60.1.5
   Bicarbonate [cytosol] + S-Glutathionyl-Ethacrynic-Acid [cytosol] + 9S,11,15S-Trihydroxy-Thromboxa-5Z,13E-Dien-1-Oic Acid [extracellular space] => Bicarbonate [extracellular space] + S-Glutathionyl-Ethacrynic-Acid [extracellular space] + 9S,11,15S-Trihydroxy-Thromboxa-5Z,13E-Dien-1-Oic Acid [cytosol]
   Genes: SLCO1B1
   Evidence: PMID 11076396, 14579113

1206. Resistance-Nodulation-Cell Division (Rnd) Tcdb:2.A.60.1.5
   Bicarbonate [cytosol] + Leukotriene A4 [extracellular space] + S-Glutathionyl-Ethacrynic-Acid [cytosol] => Bicarbonate [extracellular space] + Leukotriene A4 [cytosol] + S-Glutathionyl-Ethacrynic-Acid [extracellular space]
   Genes: SLCO1B1
   Evidence: PMID 11076396, 14579113

1207. Transport of Leukotriene A4
   Leukotriene A4 [extracellular space] <=> Leukotriene A4 [cytosol]
   Genes: SLC22A10
   Evidence: PMID 15987839, 9927705

1208. Resistance-Nodulation-Cell Division (Rnd) Tcdb:2.A.60.1.5
   Bicarbonate [cytosol] + Leukotriene B4 [extracellular space] + S-Glutathionyl-Ethacrynic-Acid [cytosol] => Bicarbonate [extracellular space] + Leukotriene B4 [cytosol] + S-Glutathionyl-Ethacrynic-Acid [extracellular space]
   Genes: SLCO1B1
   Evidence: PMID 11076396, 14579113

1209. Transport of Leukotriene B4
   Leukotriene B4 [extracellular space] <=> Leukotriene B4 [cytosol]
   Genes: SLC22A10

1210. Resistance-Nodulation-Cell Division (Rnd) Tcdb:2.A.60.1.5
   Bicarbonate [cytosol] + Leukotriene E4 [extracellular space] + S-Glutathionyl-Ethacrynic-Acid [cytosol] => Bicarbonate [extracellular space] + Leukotriene E4 [cytosol] + S-Glutathionyl-Ethacrynic-Acid [extracellular space]
   Genes: SLCO1B1
   Evidence: PMID 11076396, 14579113

1211. Transport of Leukotriene E4
   Leukotriene E4 [extracellular space] <=> Leukotriene E4 [cytosol]
   Genes: SLC22A10

1212. Resistance-Nodulation-Cell Division (Rnd) Tcdb:2.A.60.1.5
   Bicarbonate [cytosol] + Leukotriene F4 [extracellular space] + S-Glutathionyl-Ethacrynic-Acid [cytosol] => Bicarbonate [extracellular space] + Leukotriene F4 [cytosol] + S-Glutathionyl-Ethacrynic-Acid [extracellular space]
   Genes: SLCO1B1
   Evidence: PMID 11076396, 14579113

1213. Transport of Leukotriene F4
   Leukotriene F4 [extracellular space] <=> Leukotriene F4 [cytosol]
   Genes: SLC22A10

1214. Resistance-Nodulation-Cell Division (Rnd) Tcdb:2.A.60.1.5
   Bicarbonate [cytosol] + Mono(Glucosyluronic Acid)Bilirubin [extracellular space] + S-Glutathionyl-Ethacrynic-Acid [cytosol] => Bicarbonate [extracellular space] + Mono(Glucosyluronic Acid)Bilirubin [cytosol] + S-Glutathionyl-Ethacrynic-Acid [extracellular space]
   Genes: SLCO1B1
   Evidence: PMID 11076396, 14579113

1215. Resistance-Nodulation-Cell Division (Rnd) Tcdb:2.A.60.1.5
   Bicarbonate [cytosol] + S-Glutathionyl-Ethacrynic-Acid [cytosol] + Prostaglandin-A1 [extracellular space] => Bicarbonate [extracellular space] + S-Glutathionyl-Ethacrynic-Acid [extracellular space] + Prostaglandin-A1 [cytosol]
   Genes: SLCO1B1
   Evidence: PMID 11076396, 14579113

1216. Resistance-Nodulation-Cell Division (Rnd) Tcdb:2.A.60.1.5
   Bicarbonate [cytosol] + S-Glutathionyl-Ethacrynic-Acid [cytosol] + Prostaglandin-B1 [extracellular space] => Bicarbonate [extracellular space] + S-Glutathionyl-Ethacrynic-Acid [extracellular space] + Prostaglandin-B1 [cytosol]
   Genes: SLCO1B1
   Evidence: PMID 11076396, 14579113

1217. Resistance-Nodulation-Cell Division (Rnd) Tcdb:2.A.60.1.5
   Bicarbonate [cytosol] + S-Glutathionyl-Ethacrynic-Acid [cytosol] + Prostaglandin-B2 [extracellular space] => Bicarbonate [extracellular space] + S-Glutathionyl-Ethacrynic-Acid [extracellular space] + Prostaglandin-B2 [cytosol]
   Genes: SLCO1B1
   Evidence: PMID 11076396, 14579113

1218. Resistance-Nodulation-Cell Division (Rnd) Tcdb:2.A.60.1.5
   Bicarbonate [cytosol] + S-Glutathionyl-Ethacrynic-Acid [cytosol] + Prostaglandin-C1 [extracellular space] => Bicarbonate [extracellular space] + S-Glutathionyl-Ethacrynic-Acid [extracellular space] + Prostaglandin-C1 [cytosol]
   Genes: SLCO1B1
   Evidence: PMID 11076396, 14579113

1219. Resistance-Nodulation-Cell Division (Rnd) Tcdb:2.A.60.1.5
   Bicarbonate [cytosol] + S-Glutathionyl-Ethacrynic-Acid [cytosol] + Prostaglandin-C2 [extracellular space] => Bicarbonate [extracellular space] + S-Glutathionyl-Ethacrynic-Acid [extracellular space] + Prostaglandin-C2 [cytosol]
   Genes: SLCO1B1
   Evidence: PMID 11076396, 14579113

1220. Resistance-Nodulation-Cell Division (Rnd) Tcdb:2.A.60.1.5
   Bicarbonate [cytosol] + S-Glutathionyl-Ethacrynic-Acid [cytosol] + Prostaglandin-D1 [extracellular space] => Bicarbonate [extracellular space] + S-Glutathionyl-Ethacrynic-Acid [extracellular space] + Prostaglandin-D1 [cytosol]
   Genes: SLCO1B1
   Evidence: PMID 11076396, 14579113

1221. Resistance-Nodulation-Cell Division (Rnd) Tcdb:2.A.60.1.5
   Bicarbonate [cytosol] + Prostaglandin D2 [extracellular space] + S-Glutathionyl-Ethacrynic-Acid [cytosol] => Bicarbonate [extracellular space] + Prostaglandin D2 [cytosol] + S-Glutathionyl-Ethacrynic-Acid [extracellular space]
   Genes: SLCO1B1
   Evidence: PMID 11076396, 14579113

1222. Organic Anion Transporter 5 Utilized Transport
   Prostaglandin D2 [extracellular space] <=> Prostaglandin D2 [cytosol]
   Genes: SLC22A10
   Evidence: PMID 11023036, 12739169, 12856180, 12883891, 1554704, 18021224, 4553030, 793184, 8725559, 8781017

1223. Resistance-Nodulation-Cell Division (Rnd) Tcdb:2.A.60.1.5
   Bicarbonate [cytosol] + S-Glutathionyl-Ethacrynic-Acid [cytosol] + Prostaglandin-D3 [extracellular space] => Bicarbonate [extracellular space] + S-Glutathionyl-Ethacrynic-Acid [extracellular space] + Prostaglandin-D3 [cytosol]
   Genes: SLCO1B1
   Evidence: PMID 11076396, 14579113

1224. Resistance-Nodulation-Cell Division (Rnd) Tcdb:2.A.60.1.5
   Bicarbonate [cytosol] + S-Glutathionyl-Ethacrynic-Acid [cytosol] + Prostaglandin-F1Alpha [extracellular space] => Bicarbonate [extracellular space] + S-Glutathionyl-Ethacrynic-Acid [extracellular space] + Prostaglandin-F1Alpha [cytosol]
   Genes: SLCO1B1
   Evidence: PMID 11076396, 14579113

1225. Resistance-Nodulation-Cell Division (Rnd) Tcdb:2.A.60.1.5
   Bicarbonate [cytosol] + Prostaglandin F2Alpha [extracellular space] + S-Glutathionyl-Ethacrynic-Acid [cytosol] => Bicarbonate [extracellular space] + Prostaglandin F2Alpha [cytosol] + S-Glutathionyl-Ethacrynic-Acid [extracellular space]
   Genes: SLCO1B1
   Evidence: PMID 11076396, 14579113

1226. Resistance-Nodulation-Cell Division (Rnd) Tcdb:2.A.60.1.5
   Bicarbonate [cytosol] + S-Glutathionyl-Ethacrynic-Acid [cytosol] + Prostaglandin-F2Beta [extracellular space] => Bicarbonate [extracellular space] + S-Glutathionyl-Ethacrynic-Acid [extracellular space] + Prostaglandin-F2Beta [cytosol]
   Genes: SLCO1B1
   Evidence: PMID 11076396, 14579113

1227. Resistance-Nodulation-Cell Division (Rnd) Tcdb:2.A.60.1.5
   Bicarbonate [cytosol] + S-Glutathionyl-Ethacrynic-Acid [cytosol] + Prostaglandin-G2 [extracellular space] => Bicarbonate [extracellular space] + S-Glutathionyl-Ethacrynic-Acid [extracellular space] + Prostaglandin-G2 [cytosol]
   Genes: SLCO1B1
   Evidence: PMID 11076396, 14579113

1228. Resistance-Nodulation-Cell Division (Rnd) Tcdb:2.A.60.1.5
   Bicarbonate [cytosol] + Prostaglandin H2 [extracellular space] + S-Glutathionyl-Ethacrynic-Acid [cytosol] => Bicarbonate [extracellular space] + Prostaglandin H2 [cytosol] + S-Glutathionyl-Ethacrynic-Acid [extracellular space]
   Genes: SLCO1B1
   Evidence: PMID 11076396, 14579113

1229. Resistance-Nodulation-Cell Division (Rnd) Tcdb:2.A.60.1.5
   Bicarbonate [cytosol] + Prostaglandin I2 [extracellular space] + S-Glutathionyl-Ethacrynic-Acid [cytosol] => Bicarbonate [extracellular space] + Prostaglandin I2 [cytosol] + S-Glutathionyl-Ethacrynic-Acid [extracellular space]
   Genes: SLCO1B1
   Evidence: PMID 11076396, 14579113

1230. Estrone-Sulphate Transport by ABCa8
   Water [cytosol] + Adenosine Triphosphate [cytosol] + Estrone 3-Sulfate [extracellular space] => Proton [cytosol] + Adenosine Diphosphate [cytosol] + Orthophosphate [cytosol] + Estrone 3-Sulfate [cytosol]
   Genes: ABCA8

1231. Resistance-Nodulation-Cell Division (Rnd) Tcdb:2.A.60.1.5
   Bicarbonate [cytosol] + Leukotriene D4 [extracellular space] + Glutathionyl-Leuc4 [cytosol] => Bicarbonate [extracellular space] + Leukotriene D4 [cytosol] + Glutathionyl-Leuc4 [extracellular space]
   Genes: SLCO1B1
   Evidence: PMID 11076396, 14579113

1232. Resistance-Nodulation-Cell Division (Rnd) Tcdb:2.A.60.1.5
   Bicarbonate [cytosol] + Glutathionyl-Leuc4 [cytosol] + 9S,11,15S-Trihydroxy-Thromboxa-5Z,13E-Dien-1-Oic Acid [extracellular space] => Bicarbonate [extracellular space] + Glutathionyl-Leuc4 [extracellular space] + 9S,11,15S-Trihydroxy-Thromboxa-5Z,13E-Dien-1-Oic Acid [cytosol]
   Genes: SLCO1B1
   Evidence: PMID 11076396, 14579113

1233. Resistance-Nodulation-Cell Division (Rnd) Tcdb:2.A.60.1.5
   Bicarbonate [cytosol] + Leukotriene A4 [extracellular space] + Glutathionyl-Leuc4 [cytosol] => Bicarbonate [extracellular space] + Leukotriene A4 [cytosol] + Glutathionyl-Leuc4 [extracellular space]
   Genes: SLCO1B1
   Evidence: PMID 11076396, 14579113

1234. Resistance-Nodulation-Cell Division (Rnd) Tcdb:2.A.60.1.5
   Bicarbonate [cytosol] + Leukotriene B4 [extracellular space] + Glutathionyl-Leuc4 [cytosol] => Bicarbonate [extracellular space] + Leukotriene B4 [cytosol] + Glutathionyl-Leuc4 [extracellular space]
   Genes: SLCO1B1
   Evidence: PMID 11076396, 14579113

1235. Resistance-Nodulation-Cell Division (Rnd) Tcdb:2.A.60.1.5
   Bicarbonate [cytosol] + Leukotriene E4 [extracellular space] + Glutathionyl-Leuc4 [cytosol] => Bicarbonate [extracellular space] + Leukotriene E4 [cytosol] + Glutathionyl-Leuc4 [extracellular space]
   Genes: SLCO1B1
   Evidence: PMID 11076396, 14579113

1236. Resistance-Nodulation-Cell Division (Rnd) Tcdb:2.A.60.1.5
   Bicarbonate [cytosol] + Leukotriene F4 [extracellular space] + Glutathionyl-Leuc4 [cytosol] => Bicarbonate [extracellular space] + Leukotriene F4 [cytosol] + Glutathionyl-Leuc4 [extracellular space]
   Genes: SLCO1B1
   Evidence: PMID 11076396, 14579113

1237. Resistance-Nodulation-Cell Division (Rnd) Tcdb:2.A.60.1.5
   Bicarbonate [cytosol] + Mono(Glucosyluronic Acid)Bilirubin [extracellular space] + Glutathionyl-Leuc4 [cytosol] => Bicarbonate [extracellular space] + Mono(Glucosyluronic Acid)Bilirubin [cytosol] + Glutathionyl-Leuc4 [extracellular space]
   Genes: SLCO1B1
   Evidence: PMID 11076396, 14579113

1238. Resistance-Nodulation-Cell Division (Rnd) Tcdb:2.A.60.1.5
   Bicarbonate [cytosol] + Glutathionyl-Leuc4 [cytosol] + Prostaglandin-A1 [extracellular space] => Bicarbonate [extracellular space] + Glutathionyl-Leuc4 [extracellular space] + Prostaglandin-A1 [cytosol]
   Genes: SLCO1B1
   Evidence: PMID 11076396, 14579113

1239. Resistance-Nodulation-Cell Division (Rnd) Tcdb:2.A.60.1.5
   Bicarbonate [cytosol] + Glutathionyl-Leuc4 [cytosol] + Prostaglandin-B1 [extracellular space] => Bicarbonate [extracellular space] + Glutathionyl-Leuc4 [extracellular space] + Prostaglandin-B1 [cytosol]
   Genes: SLCO1B1
   Evidence: PMID 11076396, 14579113

Subsystem: Transport, extracellular